One subsystem of AGORA2 Helicobacter pylori GAM260ASi, a genome-scale metabolic model of Helicobacter pylori GAM260ASi, version 2.01: 5 reactions and 6 genes.
Reactions are grouped by the subsystem they have in other AGORA2 strains.

1. L-arabinose isomerase, EC 5.3.1.4
   L-arabinose <=> L-Ribulose  (cytoplasm)
   Genes: HMPREF1416_RS08615

2. 2-dehydro-3-deoxygluconokinase, EC 2.7.1.178, 2.7.1.45
   2-Dehydro-3-deoxy-D-gluconate + ATP => 2-Dehydro-3-deoxy-D-gluconate 6-phosphate + ADP + H+  (cytoplasm)
   Genes: HMPREF1416_RS09935

3. D ribose aldose ketose isomerase
   D-ribose <=> D-ribulose  (cytoplasm)
   Genes: HMPREF1416_RS02555

4. L-ribulose-5-phosphate 3-epimerase
   L-Ribulose 5-phosphate <=> L-Xylulose 5-phosphate  (cytoplasm)
   Genes: 1159044.3.387_38.peg

5. xylose isomerase, EC 5.3.1.5
   aldehydo-D-xylose <=> D-xylulose  (cytoplasm)
   Genes: HMPREF1416_RS07485 or WP_000957661.1

Genes: HMPREF1416_RS08615, HMPREF1416_RS09935, HMPREF1416_RS02555, 1159044.3.387_38.peg, HMPREF1416_RS07485, WP_000957661.1

Subsystem: Pentose and glucuronate interconversions